Reactions with no subsystem in Synechococcus sp. (strain WH8102)
Subsystem of Path2Models BMID000000142026, a genome-scale metabolic model of Synechococcus sp. (strain WH8102). It holds 18 reactions and 26 genes.

1. succinate:acceptor oxidoreductase, EC 1.3.99.1
   AH2 + fumarate(2-) <-> succinate(2-) + an oxidized electron acceptor  (intracellular)
   Genes: SYNW0590 or SYNW0591 or SYNW0592

2. R02508, EC 2.5.1.48
   H(+) + succinate(2-) + cystathionine <-> L-cysteine zwitterion + O-succinyl-L-homoserinate(1-)  (intracellular)
   Genes: SYNW0674 or SYNW0675

3. O3-acetyl-L-serine:thiosulfate 2-amino-2-carboxyethyltransferase (reducing, L-cysteine-forming), EC 2.5.1.47, 2.5.1.49, 4.2.99.8
   H(+) + thioredoxin + trioxidosulfanidosulfate(1-) + O-acetyl-L-serine zwitterion <-> thioredoxin disulfide + acetate + L-cysteine zwitterion + HSO(3)(-)  (intracellular)
   Genes: SYNW0673 or SYNW2222 or SYNW0851

4. citrate oxaloacetate-lyase (forming acetate from the pro-S carboxymethyl group of citrate), EC 4.1.3.6
   citrate <-> acetate + oxaloacetate  (intracellular)
   Genes: SYNW2275

5. 2-Acetolactate pyruvate-lyase (carboxylating), EC 2.2.1.6
   pyruvate + 2-Hydroxyethyl-ThPP <-> H(+) + 2-acetyllactate + Thiamine diphosphate  (intracellular)
   Genes: SYNW0680 or SYNW1746

6. citrate hydroxymutase, EC 4.2.1.3
   isocitrate(3-) <-> citrate  (intracellular)
   Genes: SYNW2500

7. 2-oxoglutarate:[dihydrolipoyllysine-residue succinyltransferase]-lipoyllysine 2-oxidoreductase (decarboxylating, acceptor-succinylating), EC 1.2.4.2
   2 H(+) + 2-oxoglutarate + Enzyme N6-(lipoyl)lysine <-> CO(2) + [Dihydrolipoyllysine-residue succinyltransferase] S-succinyldihydrolipoyllysine  (intracellular)
   Genes: SYNW1630

8. pyruvate:NAD+ 2-oxidoreductase (CoA-acetylating), EC 1.2.1.-, 1.2.1.51, 1.2.4.1, 1.8.1.4, 2.3.1.12
   CoA + pyruvate + NAD(+) <-> NADH(2-) + CO(2) + acetyl-CoA(4-)  (intracellular)
   Genes: SYNW0671 or SYNW1055 or SYNW1620 or SYNW1630

9. Acetyl-CoA:carbon-dioxide ligase (ADP-forming), EC 6.4.1.2
   acetyl-CoA(4-) + Carboxybiotin-carboxyl-carrier protein <-> malonyl-CoA(5-) + Holo-[carboxylase]  (intracellular)
   Genes: SYNW0034 or SYNW0336 or SYNW0788 or SYNW1736

10. biotin-carboxyl-carrier-protein:carbon-dioxide ligase (ADP-forming), EC 6.3.4.14
   ATP + bicarbonate + Holo-[carboxylase] <-> Carboxybiotin-carboxyl-carrier protein + ADP + phosphate  (intracellular)
   Genes: SYNW0336 or SYNW0034 or SYNW0788 or SYNW1736

11. 2-Oxoglutarate dehydrogenase complex, EC 1.2.1.52, 1.2.4.2, 1.8.1.4, 2.3.1.61
   CoA + 2-oxoglutarate + NAD(+) <-> NADH(2-) + CO(2) + succinyl-CoA(5-)  (intracellular)
   Genes: SYNW1630

12. RXN-13158.c, EC 1.1.1.85
   NAD(+) + (2R,3S)-3-isopropylmalate(2-) <-> NADH(2-) + CO(2) + 4-methyl-2-oxopentanoate  (intracellular)
   Genes: SYNW0784

13. 2-Propyn-1-al:NAD+ oxidoreductase, EC 1.2.1.3
   H2O + prop-2-ynal + NAD(+) <-> 2 H(+) + NADH(2-) + propynoate  (intracellular)
   Genes: SYNW1956

14. L-Histidinol:NAD+ oxidoreductase, EC 1.1.1.23
   3 H(+) + 2 NADH(2-) + L-histidine zwitterion <-> L-histidinol(1+) + H2O + 2 NAD(+)  (intracellular)
   Genes: SYNW0610

15. 3-isopropylmalate dehydratase, EC 4.2.1.33
   (2S)-2-isopropylmalate(2-) <-> (2R,3S)-3-isopropylmalate(2-)  (intracellular)
   Genes: SYNW0262 or SYNW0263

16. BIOMASS_REACTION
   glycine + L-tyrosine zwitterion + L-aspartate(1-) + L-lysinium(1+) + L-threonine zwitterion + L-isoleucine zwitterion + L-leucine zwitterion + L-valine zwitterion + L-argininium(1+) + L-asparagine zwitterion + glutamate(1-) + L-glutamine zwitterion + L-proline + L-histidine zwitterion + L-alanine zwitterion + L-serine + L-cysteine zwitterion + L-methionine zwitterion + L-phenylalanine + L-tryptophan zwitterion + AMP + GMP(3-) + CMP + UMP(2-) + dAMP + dGMP(2-) + dCMP(2-) + dTMP + glycogen + ATP -> ADP + phosphate + biomass  (biomass)

17. R07465
   2-iminoacetate + C15815 + L-tyrosine zwitterion <-> 4-methyl-5-(2-phosphonatooxyethyl)thiazole(2-)  (intracellular)
   Genes: SYNW0054

18. R07464
   4-methyl-5-(2-phosphonatooxyethyl)thiazole(2-) <-> C15815 + 1-deoxy-D-xylulose 5-phosphate(2-) + L-tyrosine zwitterion  (intracellular)
   Genes: SYNW0054